Exchange/demand reaction in Helicobacter pylori GAM239Bi
Subsystem of AGORA2 Helicobacter pylori GAM239Bi, a genome-scale metabolic model of Helicobacter pylori GAM239Bi, version 2.01. It holds 127 reactions and 105 genes.
Reactions are grouped by the subsystem they have in other AGORA2 strains.

- ATP + H2O -> ADP + H+ + phosphate in the cytoplasm. Demand for ATP, Cytosolic, no gene assigned.
- -> DNA replication in the cytoplasm. DNA replication, encoded by unknown genes and (HMPREF1406_RS06820 or WP_001066147.1 or WP_001943348.1 or HMPREF1406_RS09595 or HMPREF1406_RS08145) and HMPREF1406_RS03170 and unknown gene and HMPREF1406_RS02735 and HMPREF1406_RS02585 and unknown gene and (HMPREF1406_RS03890 or WP_001942858.1) and unknown gene and HMPREF1406_RS09945 and HMPREF1406_RS03505 and HMPREF1406_RS04150 and unknown gene and (WP_001943432.1 or HMPREF1406_RS07355) and unknown genes and HMPREF1406_RS03895 and (WP_001943226.1 or HMPREF1406_RS06130) and unknown genes.
- -> Protein biosynthesis in the cytoplasm. Protein biosynthesis, encoded by HMPREF1406_RS02975 and HMPREF1406_RS04070 and HMPREF1406_RS07910 and HMPREF1406_RS08540 and HMPREF1406_RS02780 and HMPREF1406_RS06790 and HMPREF1406_RS03995 and HMPREF1406_RS08635 and HMPREF1406_RS08670 and HMPREF1406_RS03495 and HMPREF1406_RS06040 and HMPREF1406_RS08115 and HMPREF1406_RS03750 and HMPREF1406_RS08930 and HMPREF1406_RS05605 and HMPREF1406_RS08655 and HMPREF1406_RS08560 and HMPREF1406_RS08645 and HMPREF1406_RS05380 and HMPREF1406_RS07000 and HMPREF1406_RS08625 and HMPREF1406_RS05050 and HMPREF1406_RS08110 and HMPREF1406_RS08600 and (WP_001942613.1 or HMPREF1406_RS02390) and HMPREF1406_RS02730 and HMPREF1406_RS04075 and HMPREF1406_RS03840 and HMPREF1406_RS08605 and HMPREF1406_RS08650 and HMPREF1406_RS08660 and unknown gene and HMPREF1406_RS0102280 and HMPREF1406_RS08620 and HMPREF1406_RS06515 and HMPREF1406_RS08595 and HMPREF1406_RS04645 and HMPREF1406_RS08590 and HMPREF1406_RS08675 and HMPREF1406_RS04980 and HMPREF1406_RS08550 and HMPREF1406_RS02740 and HMPREF1406_RS06360 and HMPREF1406_RS06235 and HMPREF1406_RS08585 and unknown gene and HMPREF1406_RS03800 and unknown gene and HMPREF1406_RS08640 and HMPREF1406_RS02965 and HMPREF1406_RS07040 and HMPREF1406_RS04640 and HMPREF1406_RS08580 and HMPREF1406_RS08125 and HMPREF1406_RS05345 and HMPREF1406_RS03940 and HMPREF1406_RS06785 and HMPREF1406_RS09845 and HMPREF1406_RS08130 and HMPREF1406_RS05035 and HMPREF1406_RS08665 and HMPREF1406_RS09305 and HMPREF1406_RS07945 and HMPREF1406_RS08630 and HMPREF1406_RS04195 and HMPREF1406_RS08285 and HMPREF1406_RS08615 and HMPREF1406_RS08610 and HMPREF1406_RS06800 and HMPREF1406_RS08105 and HMPREF1406_RS02945 and HMPREF1406_RS08080 and HMPREF1406_RS07005 and HMPREF1406_RS08555 and (HMPREF1406_RS03220 or WP_001942742.1) and HMPREF1406_RS08975 and HMPREF1406_RS10010.
- -> RNA transcription in the cytoplasm. RNA transcription, encoded by HMPREF1406_RS08545 and (HMPREF1406_RS06255 or WP_001943253.1) and HMPREF1406_RS08120 and HMPREF1406_RS03380 and (HMPREF1406_RS06980 or WP_025454270.1) and unknown gene and HMPREF1406_RS08120 and (WP_001943857.1 or HMPREF1406_RS10005) and HMPREF1406_RS02950 and unknown genes and HMPREF1406_RS09670 and unknown gene.
Boundary reactions, cytoplasm, leaves the system: 4-Hydroxy-benzyl alcohol; 5-deoxyribose; 5-Methylthio-D-ribose; S-Adenosyl-4-methylthio-2-oxobutanoate; Sodium; Biotin; 5-Deoxyadenosine; L-homocysteine.
Boundary reactions, cytoplasm, both ways: 4,5-dihydroxy-2,3-pentanedione; Produced biomass; Sulfur.
Boundary reactions, extracellular, both ways: 7-Aminoclonazepam; chenodeoxycholate; Acetate; Acetoacetate; Adenosylcobalamin; 2-Oxoglutarate; L-alanine; L-alanyl-L-aspartate; L-alanyl-L-glutamine; L-alanyl-L-glutamate; L-alanylglycine; L-alanyl-L-histidine; L-alanyl-L-leucine; L-alanyl-L-threonine; 7-Amino Nitrozepam; D-Arabinose; L-arginine; L-asparagine; L-aspartate; Biotin; Butyrate; benzoate; Benzamide; calcium(2+); Cadmium; L-cysteinylglycine; Chloramphenicol; Cholate; Chloride; Carbon dioxide; Co2+; Cu2+; L-cysteine; Clonazepam; deoxycholic acid; glycochenodeoxycholate; Fe2+; Fe3+; Folate; Fumarate; D-Galactose; glycocholate; D-glucose; D-gluconate; L-glutamine; L-glutamate; Glycine; Glycyl-L-asparagine; Glycyl-L-aspartate; glycine betaine; Glycerol; Gly-Cys; Glycyl-L-glutamine; Glycyl-L-glutamate; Glycylleucine; Glycyl-L-methionine; Glycylphenylalanine; Glycylproline; Glycyl-L-tyrosine; proton; Water; Hydrogen sulfide; Hg2+; L-histidine; Hypoxanthine; L-isoleucine; potassium; L-lactate; L-leucine; L-lysine; L-malate; D-Methionine; L-methionine; L-methionyl-L-alanine; L-methionine-R-sulfoxide; L-Methionine Sulfoxide; magnesium; Mn2+; Menaquinone 8; Sodium; Nicotinamide; Nitrosochloramphenicol; Ammonium; nickel; Nitrite; Nitrazepam, Benzalin, Neozepam; O2; Lead; L-phenylalanine; Protoheme; hydrogenphosphate; Pimelate; (R)-Pantothenate; Diphosphate; L-proline; Putrescine; Pyridoxine; Pyruvate; Riboflavin; L-serine; sulfate; Spermidine; Succinate; Taurine; taurocholate; taurochenodeoxycholate; Taurodeoxycholic acid; Thiamin; Thymidine; Urea; L-valine; Zinc.

Genes: HMPREF1406_RS06820, WP_001066147.1, WP_001943348.1, HMPREF1406_RS09595, HMPREF1406_RS08145, HMPREF1406_RS03170, HMPREF1406_RS02735, HMPREF1406_RS02585, HMPREF1406_RS03890, WP_001942858.1, HMPREF1406_RS09945, HMPREF1406_RS03505, HMPREF1406_RS04150, WP_001943432.1, HMPREF1406_RS07355, HMPREF1406_RS03895, WP_001943226.1, HMPREF1406_RS06130, HMPREF1406_RS02975, HMPREF1406_RS04070, HMPREF1406_RS07910, HMPREF1406_RS08540, HMPREF1406_RS02780, HMPREF1406_RS06790, HMPREF1406_RS03995, HMPREF1406_RS08635, HMPREF1406_RS08670, HMPREF1406_RS03495, HMPREF1406_RS06040, HMPREF1406_RS08115, HMPREF1406_RS03750, HMPREF1406_RS08930, HMPREF1406_RS05605, HMPREF1406_RS08655, HMPREF1406_RS08560, HMPREF1406_RS08645, HMPREF1406_RS05380, HMPREF1406_RS07000, HMPREF1406_RS08625, HMPREF1406_RS05050, HMPREF1406_RS08110, HMPREF1406_RS08600, WP_001942613.1, HMPREF1406_RS02390, HMPREF1406_RS02730, HMPREF1406_RS04075, HMPREF1406_RS03840, HMPREF1406_RS08605, HMPREF1406_RS08650, HMPREF1406_RS08660, HMPREF1406_RS0102280, HMPREF1406_RS08620, HMPREF1406_RS06515, HMPREF1406_RS08595, HMPREF1406_RS04645, HMPREF1406_RS08590, HMPREF1406_RS08675, HMPREF1406_RS04980, HMPREF1406_RS08550, HMPREF1406_RS02740, HMPREF1406_RS06360, HMPREF1406_RS06235, HMPREF1406_RS08585, HMPREF1406_RS03800, HMPREF1406_RS08640, HMPREF1406_RS02965, HMPREF1406_RS07040, HMPREF1406_RS04640, HMPREF1406_RS08580, HMPREF1406_RS08125, HMPREF1406_RS05345, HMPREF1406_RS03940, HMPREF1406_RS06785, HMPREF1406_RS09845, HMPREF1406_RS08130, HMPREF1406_RS05035, HMPREF1406_RS08665, HMPREF1406_RS09305, HMPREF1406_RS07945, HMPREF1406_RS08630, HMPREF1406_RS04195, HMPREF1406_RS08285, HMPREF1406_RS08615, HMPREF1406_RS08610, HMPREF1406_RS06800, HMPREF1406_RS08105, HMPREF1406_RS02945, HMPREF1406_RS08080, HMPREF1406_RS07005, HMPREF1406_RS08555, HMPREF1406_RS03220, WP_001942742.1, HMPREF1406_RS08975, HMPREF1406_RS10010, HMPREF1406_RS08545, HMPREF1406_RS06255, WP_001943253.1, HMPREF1406_RS08120, HMPREF1406_RS03380, HMPREF1406_RS06980, WP_025454270.1, WP_001943857.1, HMPREF1406_RS10005, HMPREF1406_RS02950, HMPREF1406_RS09670